31973.0 (lanl/friendlyNets): ubiquinol-8 biosynthesis (eukaryotic)
Organism: Eggerthia catenaformis
3 reactions.
The model file names no subsystems; reactions are grouped by the subsystem or pathway that their identifiers have in BiGG, VMH, KEGG or MetaCyc, so a group may be only a fragment of its pathway.

- NADPH + O2 + H+ + 3-Octaprenyl-4-hydroxybenzoate → 3,4-dihydroxy-5-all-trans-octaprenylbenzoate + H2O + NADP in the cytosol. RXN-9277 (EC 1.14.13.-), no gene assigned.
- S-Adenosyl-L-methionine + 3,4-dihydroxy-5-all-trans-octaprenylbenzoate → S-Adenosyl-homocysteine + H+ + 3-(3,7,11,15,19,23-octamethyltetracosa-2,6,10,14,18,22-hexaenyl) -4-hydroxy-5-methoxy-benzoic acid in the cytosol. 3-octaprenyl-4,5-dihydroxybenzoate methyltransferase (EC 2.1.1.114), no gene assigned.
- 3-(3,7,11,15,19,23-octamethyltetracosa-2,6,10,14,18,22-hexaenyl) -4-hydroxy-5-methoxy-benzoic acid + H+ → CO2 + 2-Octaprenyl-6-methoxyphenol in the cytosol. RXN-9283 (EC 4.1.1.-), no gene assigned.